One subsystem of Roseibacterium-elongatum (paromita98/RECONSTRUCTION-OF-GENOME-SCALE-METABOLIC-MODEL), a genome-scale metabolic model of Roseicyclus elongatus: 4 reactions and 1 gene.

1. Isopentenyl-diphosphate delta3-delta2-isomerase, EC 5.3.3.2
   Isopentenyldiphosphate <-> DMAPP  (cytosol)
   Genes: NZ_CP004372_1_1078274_1077777
   KEGG R01123; MetaNetX MNXR100796

2. Dimethylallyl-diphosphate:isopentenyl-diphosphate, EC 2.5.1.1
   Isopentenyldiphosphate + DMAPP <-> PPi + H+ + Geranyldiphosphate  (cytosol)
   KEGG R01658; MetaNetX MNXR97512

3. Geranyl-diphosphate:isopentenyl-diphosphate geranyltrans-transferase, EC 2.5.1.10
   Isopentenyldiphosphate + Geranyldiphosphate -> PPi + H+ + Farnesyldiphosphate  (cytosol)
   KEGG R02003; MetaNetX MNXR99634

4. Isopentenyl phosphate isomerase, EC 5.3.3.2
   Isopentenyl phosphate <-> DMAP  (cytosol)
   Genes: NZ_CP004372_1_1078274_1077777

Subsystem: bisabolene biosynthesis (engineered)